One subsystem of Lactobacillus ruminis strain WC1T17 (Tjmoutinho/Lactobacillus), a genome-scale metabolic model of Ligilactobacillus ruminis: 14 reactions and 8 genes.
The model file names no subsystems; reactions are grouped by the subsystem or pathway that their identifiers have in BiGG, VMH, KEGG or MetaCyc, so a group may be only a fragment of its pathway.

1. ATP:L-glutamate 5-phosphotransferase, EC 2.7.2.11
   ATP + L-Glutamate <=> ADP + L-Glutamyl 5-phosphate  (cytosol)
   Genes: 1623_._13_._peg_._1799

2. L-glutamate-5-semialdehyde:NADP+ 5-oxidoreductase (phosphorylating), EC 1.2.1.41
   NADPH + H+ + L-Glutamyl 5-phosphate => NADP + Phosphate + L-Glutamate5-semialdehyde  (cytosol)
   Genes: 1623_._13_._peg_._1800

3. L-glutamate 5-semialdehyde dehydratase (spontaneous)
   L-Glutamate5-semialdehyde => H2O + H+ + 1-Pyrroline-5-carboxylate  (cytosol)

4. L-Proline:NADP+ 5-oxidoreductase, EC 1.5.1.2
   NADP + L-Proline <=> NADPH + 2 H+ + 1-Pyrroline-5-carboxylate  (cytosol)
   Genes: 1623_._13_._peg_._1401

5. L-Proline:NAD+ 5-oxidoreductase, EC 1.5.1.2
   NAD + L-Proline <=> NADH + 2 H+ + 1-Pyrroline-5-carboxylate  (cytosol)
   Genes: 1623_._13_._peg_._1401

6. L-Ornithine:2-oxo-acid aminotransferase, EC 2.6.1.13
   L-Glutamate + L-Glutamate5-semialdehyde => 2-Oxoglutarate + Ornithine  (cytosol)

7. L-ornithine carboxy-lyase (putrescine-forming), EC 4.1.1.17
   Ornithine + H+ => CO2 + Putrescine  (cytosol)
   Genes: 1623_._13_._peg_._1582

8. L-Arginine:4-aminobutanoate amidinotransferase, EC 2.1.4.1
   L-Arginine + GABA <=> Ornithine + 4-Guanidinobutanoate  (cytosol)
   Genes: 1623_._13_._peg_._1548

9. Carbamoyl-phosphate:L-ornithine carbamoyltransferase, EC 2.1.3.3
   Ornithine + Carbamoylphosphate => Phosphate + H+ + Citrulline  (cytosol)
   Genes: 1623_._13_._peg_._50

10. gamma-glutamyl-gamma aminobutyric acid dehydrogenase, EC 1.2.1.-
   H2O + NADP + gamma-glutamyl-gamma-butyraldehyde => NADPH + 2 H+ + gamma-Glutamyl-GABA  (cytosol)
   Genes: 1623_._13_._peg_._1320

11. L-Arginine iminohydrolase, EC 3.5.3.6
   H2O + L-Arginine => NH3 + Citrulline  (cytosol)
   Genes: 1623_._13_._peg_._52 or 1623_._13_._peg_._52

12. 4-aminobutanal:NAD+ 1-oxidoreductase, EC 1.2.1.-, 1.2.1.19, 1.2.1.3
   H2O + NAD + 4-Aminobutanal => NADH + 2 H+ + GABA  (cytosol)
   Genes: 1623_._13_._peg_._1320

13. rxn05126, EC 1.2.1.-
   H2O + NAD + gamma-glutamyl-gamma-butyraldehyde => NADH + 2 H+ + gamma-Glutamyl-GABA  (cytosol)
   Genes: 1623_._13_._peg_._1320

14. N2-succinyl-L-arginine iminohydrolase (decarboxylating), EC 2.6.1.69, 3.5.3.23
   2 H2O + 2 H+ + N2-Succinyl-L-arginine => CO2 + 2 NH3 + N2-Succinyl-L-ornithine  (cytosol)
   Genes: 1623_._13_._peg_._52

Genes: 1623_._13_._peg_._1799, 1623_._13_._peg_._1582, 1623_._13_._peg_._1320, 1623_._13_._peg_._52, 1623_._13_._peg_._1401, 1623_._13_._peg_._1548, 1623_._13_._peg_._1800, 1623_._13_._peg_._50

Subsystem: Arginine and proline metabolism